Lactobacillus rhamnosus strain 784_LRHA (Tjmoutinho/Lactobacillus): Butanoate metabolism
Organism: Lacticaseibacillus rhamnosus
3 reactions and 3 genes.
The model file names no subsystems; reactions are grouped by the subsystem or pathway that their identifiers have in BiGG, VMH, KEGG or MetaCyc, so a group may be only a fragment of its pathway.

1. (R)-Acetoin racemase (rxn02115_c), EC 5.1.2.4
   ACTN <=> (S)-Acetoin  (cytosol)
   Genes: 47715__SBML_DOTpSBML_DOT__peg_._2718

2. rxn02527 (rxn02527_c), EC 1.1.1.-
   NADH + H+ + Butanal <=> NAD + n-Butanol  (cytosol)
   Genes: 47715__SBML_DOTpSBML_DOT__peg_._958

3. Acetoacetate:CoA ligase (AMP-forming) (rxn00988_c), EC 6.2.1.16
   ATP + CoA + Acetoacetate => PPi + AMP + H+ + Acetoacetyl-CoA  (cytosol)
   Genes: 47715__SBML_DOTpSBML_DOT__peg_._2345